L-ornithine biosynthesis I in Nostoc punctiforme
Subsystem of Nostoc-punctiforme (paromita98/RECONSTRUCTION-OF-GENOME-SCALE-METABOLIC-MODEL), a genome-scale metabolic model of Nostoc punctiforme. It holds 6 reactions and 5 genes.

- H2O + N-Acetylornithine <=> Acetate + Ornithine in the cytosol. N2-Acetyl-L-ornithine amidohydrolase (EC 3.5.1.16), no gene assigned. KEGG R00669; MetaNetX MNXR95377.
- H2O + N-Acetyl-L-citrulline <=> Citrulline + Acetate in the cytosol. N-acetyl-L-citrulline amidohydrolase (EC 3.5.1.16), no gene assigned.
- 2-Oxoglutarate + N-Acetylornithine <=> L-Glutamate + 2-Acetamido-5-oxopentanoate in the cytosol. N2-Acetyl-L-ornithine:2-oxoglutarate aminotransferase (EC 2.6.1.11, 2.6.1.69), encoded by NC_010628_1_2377474_2378652. KEGG R02283; MetaNetX MNXR95388.
- L-Glutamate + Acetyl-CoA => H+ + CoA + N-Acetyl-L-glutamate in the cytosol. Acetyl-CoA:L-glutamate N-acetyltransferase (EC 2.3.1.1), encoded by NC_010628_1_1548315_1547326 or NC_010628_1_2910557_2909337. KEGG R00259; MetaNetX MNXR95259.
- ATP + N-Acetyl-L-glutamate <=> ADP + n-acetylglutamyl-phosphate in the cytosol. ATP:N-acetyl-L-glutamate 5-phosphotransferase (EC 2.7.2.8), encoded by NC_010628_1_7767765_7766929. KEGG R02649; MetaNetX MNXR95256.
- Phosphate + NADP + 2-Acetamido-5-oxopentanoate <=> H+ + NADPH + n-acetylglutamyl-phosphate in the cytosol. N-acetyl-L-glutamate-5-semialdehyde:NADP+ 5-oxidoreductase (phosphrylating) (EC 1.2.1.38), encoded by NC_010628_1_4406472_4407518. KEGG R03443; MetaNetX MNXR95530.